Lactobacillus plantarum strain RI-422 (Tjmoutinho/Lactobacillus): genome-scale metabolic model of Lactiplantibacillus plantarum
File 1590.365.xml in the GitHub repository Tjmoutinho/Lactobacillus.

The model has 1121 reactions, 1158 metabolites and 655 genes. Metabolites by compartment: cytosol 1055, extracellular 103.
The model file names no subsystems; reactions are grouped by the subsystem or pathway that their identifiers have in BiGG, VMH, KEGG or MetaCyc, so a group may be only a fragment of its pathway.

Subsystems (reactions, genes):
- Reactions with no subsystem: 291, 246
- Transport: 109, 113
- Exchange and demand reactions: 104, 0
- Purine metabolism: 46, 39
- Pyrimidine metabolism: 42, 39
- Glycolysis / Gluconeogenesis: 22, 42
- Arginine and proline metabolism: 21, 17
- Glycine, serine and threonine metabolism: 21, 28
- Cysteine and methionine metabolism: 18, 18
- Fatty acid biosynthesis: 18, 5
- Porphyrin and chlorophyll metabolism: 17, 4
- Galactose metabolism: 16, 19
- Phenylalanine, tyrosine and tryptophan biosynthesis: 16, 15
- Histidine metabolism: 15, 15
- Alanine, aspartate and glutamate metabolism: 14, 20
- Amino sugar and nucleotide sugar metabolism: 14, 17
- Pentose phosphate pathway: 13, 18
- Pentose and glucuronate interconversions: 12, 17
- Pantothenate and CoA biosynthesis: 11, 7
- One carbon pool by folate: 11, 7
- Folate biosynthesis: 10, 8
- Starch and sucrose metabolism: 10, 15
- Glycerophospholipid metabolism: 10, 10
- Terpenoid backbone biosynthesis: 9, 13
- Pyruvate metabolism: 9, 16
- Propanoate metabolism: 8, 13
- Riboflavin metabolism: 8, 6
- Thiamine metabolism: 8, 7
- Glyoxylate and dicarboxylate metabolism: 8, 9
- Nicotinate and nicotinamide metabolism: 8, 9
- Peptidoglycan biosynthesis: 7, 5
- Lysine biosynthesis: 7, 4
- Vitamin B6 metabolism: 7, 4
- Fructose and mannose metabolism: 7, 8
- Naphthalene degradation: 7, 6
- Ubiquinone and other terpenoid-quinone biosynthesis: 7, 8
- Primary bile acid biosynthesis: 6, 6
- Anthocyanin biosynthesis: 6, 1
- Glutathione metabolism: 5, 5
- Sphingolipid metabolism: 5, 4
- beta-Alanine metabolism: 4, 4
- Atrazine degradation: 4, 3
- Retinol metabolism: 4, 6
- Carbon fixation in photosynthetic organisms: 4, 6
- Glycerolipid metabolism: 4, 9
- Methane metabolism: 3, 6
- Phenylalanine metabolism: 3, 4
- Phosphonate and phosphinate metabolism: 3, 3
- Taurine and hypotaurine metabolism: 3, 5
- Geraniol degradation: 3, 1
- Steroid biosynthesis: 3, 1
- Lysine degradation: 3, 2
- Aminobenzoate degradation: 3, 2
- Valine, leucine and isoleucine degradation: 3, 1
- superpathway of chorismate metabolism: 3, 2
- Streptomycin biosynthesis: 3, 4
- Drug metabolism - cytochrome P450: 3, 5
- Tryptophan metabolism: 3, 2
- D-Glutamine and D-glutamate metabolism: 3, 3
- Limonene and pinene degradation: 2, 1
- Inositol phosphate metabolism: 2, 1
- Arachidonic acid metabolism: 2, 1
- Ether lipid metabolism: 2, 1
- Polycyclic aromatic hydrocarbon degradation: 2, 1
- Chloroalkane and chloroalkene degradation: 2, 5
- Fatty Acid Degradation: 2, 5
- D-Alanine metabolism: 2, 2
- Carotenoid biosynthesis: 2, 2
- Glycosphingolipid biosynthesis - ganglio series: 2, 2
- Benzoate degradation: 2, 2
- Zeatin biosynthesis: 2, 1
- Drug metabolism - other enzymes: 2, 2
- Tyrosine metabolism: 2, 8
- Biosynthesis of siderophore group nonribosomal peptides: 1, 1
- S-adenosyl-L-methionine cycle I: 1, 1
- superpathway of purines degradation in plants: 1, 1
- homospermidine biosynthesis: 1, 1
- (aminomethyl)phosphonate degradation: 1, 1
- Tropane, piperidine and pyridine alkaloid biosynthesis: 1, 1
- 2-deoxy-D-glucose 6-phosphate degradation: 1, 1
- pyruvate fermentation to opines: 1, 1
- L-proline biosynthesis II (from arginine): 1, 4
- poly(ribitol phosphate) wall teichoic acid biosynthesis I (B. subtilis): 1, 2
- fructan biosynthesis: 1, 2
- glycerol degradation I: 1, 6
- citrate lyase activation: 1, 1
- Clavulanic acid biosynthesis: 1, 2
- Synthesis and degradation of ketone bodies: 1, 1
- Lipoic acid metabolism: 1, 2
- succinoglycan biosynthesis: 1, 2
- Flavone and flavonol biosynthesis: 1, 3
- Butanoate metabolism: 1, 1
- rubber biosynthesis: 1, 1
- Nitrogen metabolism: 1, 1
- sophoraflavanone G biosynthesis: 1, 1
- galactitol degradation: 1, 1
- glycerol degradation V: 1, 4
- heterolactic fermentation: 1, 2
- ATP biosynthesis: 1, 4
- Citrate cycle (TCA cycle): 1, 1
- Lipopolysaccharide biosynthesis: 1, 1
- superpathway of methylglyoxal degradation: 1, 2
- aerobic respiration I (cytochrome c): 1, 1
- dibenzothiophene desulfurization: 1, 3
- lactose degradation II: 1, 1
- Cyanoamino acid metabolism: 1, 1
- ophiobolin F biosynthesis: 1, 3
- Metabolism of xenobiotics by cytochrome P450: 1, 5
- Ascorbate and aldarate metabolism: 1, 1
- L-methionine salvage from L-homocysteine: 1, 1
- L-lysine biosynthesis V: 1, 1
- Sesquiterpenoid and triterpenoid biosynthesis: 1, 1
- Styrene degradation: 1, 1
- C5-Branched dibasic acid metabolism: 1, 1
- sedoheptulose bisphosphate bypass: 1, 3
- pentose phosphate pathway (oxidative branch) I: 1, 1
- superpathway of pentose and pentitol degradation: 1, 1
- L-leucine degradation I: 1, 0
- enterobacterial common antigen biosynthesis: 1, 0
- L-isoleucine degradation I: 1, 0
- superpathway of ergosterol biosynthesis I: 1, 0

Biomass reaction GramPositiveBiomass auto biomass: 41.2914 ATP + 0.00793966 NAD + 0.00793966 NADP + 0.00793966 CoA + 0.00793966 FAD + 0.00793966 Pyridoxal phosphate + 0.00793966 S-Adenosyl-L-methionine + 0.261005 L-Glutamate + 0.00793966 Heme + 0.00793966 Mn2+ + 0.409331 Glycine + 0.00793966 Zn2+ + 0.267561 L-Alanine + 0.0424026 GTP + 0.323695 L-Lysine + 0.148326 L-Aspartate + 0.00793966 GSH + 0.00793966 Sulfate + 0.193398 L-Arginine + 0.0261242 CTP + 0.261005 L-Glutamine + 0.216753 L-Serine + 0.00793966 TPP + 0.00793966 Cu2+ + 0.113498 L-Methionine + 0.0282247 UTP + 0.00793966 Ca2+ + 0.0544956 L-Tryptophan + 0.176189 L-Phenylalanine + 41.257 H+ + 0.11104 L-Tyrosine + 0.056954 L-Cysteine + 0.00793966 Tetrahydrofolate + 0.00793966 Cl- + 0.34746 L-Leucine + 0.014964 dATP + 0.00793966 Putrescine + 0.0819482 L-Histidine + 0.161028 L-Proline + 0.148326 L-Asparagine + 0.00793966 Co2+ + 0.307716 L-Valine + 0.186842 L-Threonine + 0.00793966 Calomide + 0.00793966 10-Formyltetrahydrofolate + 0.00793966 K+ + 0.00793966 Riboflavin + 0.011911 dGTP + 0.00793966 Mg + 0.00793966 Spermidine + 0.270429 L-Isoleucine + 0.00793966 5-Methyltetrahydrofolate + 0.011911 dCTP + 0.014964 TTP + 0.00793966 Siroheme + 0.00180606 Bactoprenyl diphosphate + 0.00793966 Fe2+ + 0.00793966 fe3 + 0.00180606 tcam + 0.00793966 ACP + 0.00793966 2-Demethylmenaquinone 8 + 0.00793966 Menaquinone 8 + 0.00858713 phosphatidylethanolamine dioctadecanoyl + 0.00858713 Phosphatidylglycerol dioctadecanoyl + 0.00793966 Ubiquinone-8 + 0.00180606 Peptidoglycan polymer (n subunits) + 0.00180606 glycerol teichoic acid (n=45), linked, unsubstituted + 0.00180606 glycerol teichoic acid (n=45), linked, D-ala substituted + 0.00180606 glycerol teichoic acid (n=45), linked, glucose substituted + 0.00858713 Diisoheptadecanoylphosphatidylethanolamine + 0.00858713 Dianteisoheptadecanoylphosphatidylethanolamine + 0.00858713 Diisoheptadecanoylphosphatidylglycerol + 0.00858713 Dianteisoheptadecanoylphosphatidylglycerol + 0.00180606 Stearoyllipoteichoic acid (n=24), linked, unsubstituted + 0.00180606 Isoheptadecanoyllipoteichoic acid (n=24), linked, unsubstituted + 0.00180606 Anteisoheptadecanoyllipoteichoic acid (n=24), linked, unsubstituted + 0.00180606 Stearoyllipoteichoic acid (n=24), linked, glucose substituted + 0.00180606 Isoheptadecanoyllipoteichoic acid (n=24), linked, glucose substituted + 0.00180606 Anteisoheptadecanoyllipoteichoic acid (n=24), linked, glucose substituted + 0.00180606 Stearoyllipoteichoic acid (n=24), linked, N-acetyl-D-glucosamine + 0.00180606 Isoheptadecanoyllipoteichoic acid (n=24), linked, N-acetyl-D-glucosamine + 0.00180606 Anteisoheptadecanoyllipoteichoic acid (n=24), linked, N-acetyl-D-glucosamine + 0.00180606 Stearoyllipoteichoic acid (n=24), linked, D-alanine substituted + 0.00180606 Isoheptadecanoyllipoteichoic acid (n=24), linked, D-alanine substituted + 0.00180606 Anteisoheptadecanoyllipoteichoic acid (n=24), linked, D-alanine substituted + 0.00858713 Stearoylcardiolipin (B. subtilis) + 0.00858713 Isoheptadecanoylcardiolipin (B. subtilis) + 0.00858713 Anteisoheptadecanoylcardiolipin (B. subtilis) + Protein biosynthesis + DNA replication + RNA transcription => 45.354 H2O + 41.257 ADP + 41.2491 Phosphate + 0.184896 PPi + 0.00793966 Dimethylbenzimidazole + 0.00793966 Cobinamide + Biomass + 0.00793966 apo-ACP + 0.00722423 Peptidoglycan polymer (n-1 subunits)